# Metabolic pathways - Lactococcus lactis subsp. lactis Il1403 (part 1 of 5)
KEGG pathway lla01100
Organism: Lactococcus lactis subsp. lactis Il1403 (Prokaryotes > Bacteria > Bacilli > Lactococcus)
Genes are placed on KEGG's reference pathway by orthology. The organism may not use every step.
Class: Pathway map

Fatty acid biosynthesis, elongation (module M00083, complete in this genome):
(1) Acetyl-[acyl-carrier protein] + Malonyl-[acyl-carrier protein] <=> Acetoacetyl-[acp]. Acetyl-[acyl-carrier protein] + Malonyl-[acyl-carrier protein] <=> Acetoacetyl-[acp] + CO2 + Acyl-carrier protein (R04355, EC 2.3.1.179). Catalysed by 3-oxoacyl-[acyl-carrier-protein] synthase II: fabF (L0186).
(2) Acetoacetyl-[acp] <=> (3R)-3-Hydroxybutanoyl-[acyl-carrier protein]. (3R)-3-Hydroxybutanoyl-[acyl-carrier protein] + NADP+ <=> Acetoacetyl-[acp] + NADPH + H+ (R04533, EC 1.1.1.100). Catalysed by 3-oxoacyl-[acyl-carrier protein] reductase: fabG1 (L0185), yiaB (L1530), fabG2 (L27694).
(3) (3R)-3-Hydroxybutanoyl-[acyl-carrier protein] <=> But-2-enoyl-[acyl-carrier protein]. (3R)-3-Hydroxybutanoyl-[acyl-carrier protein] <=> But-2-enoyl-[acyl-carrier protein] + H2O (R04428, EC 4.2.1.59). Catalysed by 3-hydroxyacyl-[acyl-carrier-protein] dehydratase: fabZ2 (L0188), fabZ1 (L160425).
(4) But-2-enoyl-[acyl-carrier protein] <=> Butyryl-[acp]. Butyryl-[acp] + NAD+ <=> But-2-enoyl-[acyl-carrier protein] + NADH + H+ (R04429, EC 1.3.1.9). Catalysed by enoyl-[acyl-carrier protein] reductase I: fabI (L161132); enoyl-[acyl-carrier protein] reductase II: yseE (L28502). Alternatively: Butyryl-[acp] + NADP+ <=> But-2-enoyl-[acyl-carrier protein] + NADPH + H+ (R04430, EC 1.3.1.10). Catalysed by enoyl-[acyl-carrier protein] reductase I: fabI.
(5) Butyryl-[acp] + Malonyl-[acyl-carrier protein] <=> 3-Oxohexanoyl-[acp]. Butyryl-[acp] + Malonyl-[acyl-carrier protein] <=> 3-Oxohexanoyl-[acp] + CO2 + Acyl-carrier protein (R04952, EC 2.3.1.179). Catalysed by 3-oxoacyl-[acyl-carrier-protein] synthase II: fabF.
(6) 3-Oxohexanoyl-[acp] <=> (3R)-3-Hydroxyhexanoyl-[acyl-carrier protein]. (3R)-3-Hydroxyhexanoyl-[acyl-carrier protein] + NADP+ <=> 3-Oxohexanoyl-[acp] + NADPH + H+ (R04953, EC 1.1.1.100). Catalysed by 3-oxoacyl-[acyl-carrier protein] reductase: fabG1, yiaB, fabG2.
(7) (3R)-3-Hydroxyhexanoyl-[acyl-carrier protein] <=> trans-Hex-2-enoyl-[acp]. (3R)-3-Hydroxyhexanoyl-[acyl-carrier protein] <=> trans-Hex-2-enoyl-[acp] + H2O (R04954, EC 4.2.1.59). Catalysed by 3-hydroxyacyl-[acyl-carrier-protein] dehydratase: fabZ2, fabZ1.
(8) trans-Hex-2-enoyl-[acp] <=> Hexanoyl-[acp]. Hexanoyl-[acp] + NAD+ <=> trans-Hex-2-enoyl-[acp] + NADH + H+ (R04955, EC 1.3.1.9). Catalysed by enoyl-[acyl-carrier protein] reductase I: fabI; enoyl-[acyl-carrier protein] reductase II: yseE. Alternatively: Hexanoyl-[acp] + NADP+ <=> trans-Hex-2-enoyl-[acp] + NADPH + H+ (R04956, EC 1.3.1.10). Catalysed by enoyl-[acyl-carrier protein] reductase I: fabI.
(9) Hexanoyl-[acp] + Malonyl-[acyl-carrier protein] <=> 3-Oxooctanoyl-[acp]. Hexanoyl-[acp] + Malonyl-[acyl-carrier protein] <=> 3-Oxooctanoyl-[acp] + CO2 + Acyl-carrier protein (R04957, EC 2.3.1.179). Catalysed by 3-oxoacyl-[acyl-carrier-protein] synthase II: fabF.
(10) 3-Oxooctanoyl-[acp] <=> (3R)-3-Hydroxyoctanoyl-[acyl-carrier protein]. (3R)-3-Hydroxyoctanoyl-[acyl-carrier protein] + NADP+ <=> 3-Oxooctanoyl-[acp] + NADPH + H+ (R04536, EC 1.1.1.100). Catalysed by 3-oxoacyl-[acyl-carrier protein] reductase: fabG1, yiaB, fabG2.
(11) (3R)-3-Hydroxyoctanoyl-[acyl-carrier protein] <=> trans-Oct-2-enoyl-[acp]. (3R)-3-Hydroxyoctanoyl-[acyl-carrier protein] <=> trans-Oct-2-enoyl-[acp] + H2O (R04537, EC 4.2.1.59). Catalysed by 3-hydroxyacyl-[acyl-carrier-protein] dehydratase: fabZ2, fabZ1.
(12) trans-Oct-2-enoyl-[acp] <=> Octanoyl-[acp]. Octanoyl-[acp] + NAD+ <=> trans-Oct-2-enoyl-[acp] + NADH + H+ (R04958, EC 1.3.1.9). Catalysed by enoyl-[acyl-carrier protein] reductase I: fabI; enoyl-[acyl-carrier protein] reductase II: yseE. Alternatively: Octanoyl-[acp] + NADP+ <=> trans-Oct-2-enoyl-[acp] + NADPH + H+ (R04959, EC 1.3.1.10). Catalysed by enoyl-[acyl-carrier protein] reductase I: fabI.
(13) Octanoyl-[acp] + Malonyl-[acyl-carrier protein] <=> 3-Oxodecanoyl-[acp]. Octanoyl-[acp] + Malonyl-[acyl-carrier protein] <=> 3-Oxodecanoyl-[acp] + CO2 + Acyl-carrier protein (R04960, EC 2.3.1.179). Catalysed by 3-oxoacyl-[acyl-carrier-protein] synthase II: fabF.
(14) 3-Oxodecanoyl-[acp] <=> (3R)-3-Hydroxydecanoyl-[acyl-carrier protein]. (3R)-3-Hydroxydecanoyl-[acyl-carrier protein] + NADP+ <=> 3-Oxodecanoyl-[acp] + NADPH (R04534, EC 1.1.1.100). Catalysed by 3-oxoacyl-[acyl-carrier protein] reductase: fabG1, yiaB, fabG2.
(15) (3R)-3-Hydroxydecanoyl-[acyl-carrier protein] <=> trans-Dec-2-enoyl-[acp]. (3R)-3-Hydroxydecanoyl-[acyl-carrier protein] <=> trans-Dec-2-enoyl-[acp] + H2O (R04535, EC 4.2.1.59). Catalysed by 3-hydroxyacyl-[acyl-carrier-protein] dehydratase: fabZ2, fabZ1.
(16) trans-Dec-2-enoyl-[acp] <=> Decanoyl-[acp]. Decanoyl-[acp] + NAD+ <=> trans-Dec-2-enoyl-[acp] + NADH + H+ (R04961, EC 1.3.1.9). Catalysed by enoyl-[acyl-carrier protein] reductase I: fabI; enoyl-[acyl-carrier protein] reductase II: yseE. Alternatively: Decanoyl-[acp] + NADP+ <=> trans-Dec-2-enoyl-[acp] + NADPH + H+ (R04962, EC 1.3.1.10). Catalysed by enoyl-[acyl-carrier protein] reductase I: fabI.
(17) Decanoyl-[acp] + Malonyl-[acyl-carrier protein] <=> 3-Oxododecanoyl-[acp]. Decanoyl-[acp] + Malonyl-[acyl-carrier protein] <=> 3-Oxododecanoyl-[acp] + CO2 + Acyl-carrier protein (R04963, EC 2.3.1.179). Catalysed by 3-oxoacyl-[acyl-carrier-protein] synthase II: fabF.
(18) 3-Oxododecanoyl-[acp] <=> (3R)-3-Hydroxydodecanoyl-[acyl-carrier protein]. (3R)-3-Hydroxydodecanoyl-[acyl-carrier protein] + NADP+ <=> 3-Oxododecanoyl-[acp] + NADPH + H+ (R04964, EC 1.1.1.100). Catalysed by 3-oxoacyl-[acyl-carrier protein] reductase: fabG1, yiaB, fabG2.
(19) (3R)-3-Hydroxydodecanoyl-[acyl-carrier protein] <=> trans-Dodec-2-enoyl-[acp]. (3R)-3-Hydroxydodecanoyl-[acyl-carrier protein] <=> trans-Dodec-2-enoyl-[acp] + H2O (R04965, EC 4.2.1.59). Catalysed by 3-hydroxyacyl-[acyl-carrier-protein] dehydratase: fabZ2, fabZ1.
(20) trans-Dodec-2-enoyl-[acp] <=> Dodecanoyl-[acyl-carrier protein]. Dodecanoyl-[acyl-carrier protein] + NAD+ <=> trans-Dodec-2-enoyl-[acp] + NADH + H+ (R04724, EC 1.3.1.9). Catalysed by enoyl-[acyl-carrier protein] reductase I: fabI; enoyl-[acyl-carrier protein] reductase II: yseE. Alternatively: Dodecanoyl-[acyl-carrier protein] + NADP+ <=> trans-Dodec-2-enoyl-[acp] + NADPH + H+ (R04725, EC 1.3.1.10). Catalysed by enoyl-[acyl-carrier protein] reductase I: fabI.
(21) Dodecanoyl-[acyl-carrier protein] + Malonyl-[acyl-carrier protein] <=> 3-Oxotetradecanoyl-[acp]. Dodecanoyl-[acyl-carrier protein] + Malonyl-[acyl-carrier protein] <=> 3-Oxotetradecanoyl-[acp] + CO2 + Acyl-carrier protein (R04726, EC 2.3.1.179). Catalysed by 3-oxoacyl-[acyl-carrier-protein] synthase II: fabF.
(22) 3-Oxotetradecanoyl-[acp] <=> (3R)-3-Hydroxytetradecanoyl-[acyl-carrier protein]. (3R)-3-Hydroxytetradecanoyl-[acyl-carrier protein] + NADP+ <=> 3-Oxotetradecanoyl-[acp] + NADPH + H+ (R04566, EC 1.1.1.100). Catalysed by 3-oxoacyl-[acyl-carrier protein] reductase: fabG1, yiaB, fabG2.
(23) (3R)-3-Hydroxytetradecanoyl-[acyl-carrier protein] <=> trans-Tetradec-2-enoyl-[acp]. (3R)-3-Hydroxytetradecanoyl-[acyl-carrier protein] <=> trans-Tetradec-2-enoyl-[acp] + H2O (R04568, EC 4.2.1.59). Catalysed by 3-hydroxyacyl-[acyl-carrier-protein] dehydratase: fabZ2, fabZ1.
(24) trans-Tetradec-2-enoyl-[acp] <=> Tetradecanoyl-[acp]. Tetradecanoyl-[acp] + NAD+ <=> trans-Tetradec-2-enoyl-[acp] + NADH + H+ (R04966, EC 1.3.1.9). Catalysed by enoyl-[acyl-carrier protein] reductase I: fabI; enoyl-[acyl-carrier protein] reductase II: yseE. Alternatively: Tetradecanoyl-[acp] + NADP+ <=> trans-Tetradec-2-enoyl-[acp] + NADPH + H+ (R04967, EC 1.3.1.10). Catalysed by enoyl-[acyl-carrier protein] reductase I: fabI.
(25) Tetradecanoyl-[acp] + Malonyl-[acyl-carrier protein] <=> 3-Oxohexadecanoyl-[acp]. Tetradecanoyl-[acp] + Malonyl-[acyl-carrier protein] <=> 3-Oxohexadecanoyl-[acp] + CO2 + Acyl-carrier protein (R04968, EC 2.3.1.179). Catalysed by 3-oxoacyl-[acyl-carrier-protein] synthase II: fabF.
(26) 3-Oxohexadecanoyl-[acp] <=> (3R)-3-Hydroxypalmitoyl-[acyl-carrier protein]. (3R)-3-Hydroxypalmitoyl-[acyl-carrier protein] + NADP+ <=> 3-Oxohexadecanoyl-[acp] + NADPH + H+ (R04543, EC 1.1.1.100). Catalysed by 3-oxoacyl-[acyl-carrier protein] reductase: fabG1, yiaB, fabG2.
(27) (3R)-3-Hydroxypalmitoyl-[acyl-carrier protein] <=> trans-Hexadec-2-enoyl-[acp]. (3R)-3-Hydroxypalmitoyl-[acyl-carrier protein] <=> trans-Hexadec-2-enoyl-[acp] + H2O (R04544, EC 4.2.1.59). Catalysed by 3-hydroxyacyl-[acyl-carrier-protein] dehydratase: fabZ2, fabZ1.
(28) trans-Hexadec-2-enoyl-[acp] <=> Hexadecanoyl-[acp]. Hexadecanoyl-[acp] + NAD+ <=> trans-Hexadec-2-enoyl-[acp] + NADH + H+ (R04969, EC 1.3.1.9). Catalysed by enoyl-[acyl-carrier protein] reductase I: fabI; enoyl-[acyl-carrier protein] reductase II: yseE. Alternatively: Hexadecanoyl-[acp] + NADP+ <=> trans-Hexadec-2-enoyl-[acp] + NADPH + H+ (R04970, EC 1.3.1.10). Catalysed by enoyl-[acyl-carrier protein] reductase I: fabI.

Tetrahydrofolate biosynthesis, GTP => THF (module M00126, complete in this genome):
(1) GTP <=> Formamidopyrimidine nucleoside triphosphate. GTP + H2O <=> Formamidopyrimidine nucleoside triphosphate (R00428, EC 3.5.4.16). Catalysed by GTP cyclohydrolase IA: folE (L0175).
(2) Formamidopyrimidine nucleoside triphosphate <=> 2,5-Diaminopyrimidine nucleoside triphosphate. Formamidopyrimidine nucleoside triphosphate + H2O <=> 2,5-Diaminopyrimidine nucleoside triphosphate + Formate (R05046, EC 3.5.4.16). Catalysed by GTP cyclohydrolase IA: folE.
(3) 2,5-Diaminopyrimidine nucleoside triphosphate <=> 2,5-Diamino-6-(5'-triphosphoryl-3',4'-trihydroxy-2'-oxopentyl)-amino-4-oxopyrimidine (R05048, EC 3.5.4.16). Catalysed by GTP cyclohydrolase IA: folE.
(4) 2,5-Diamino-6-(5'-triphosphoryl-3',4'-trihydroxy-2'-oxopentyl)-amino-4-oxopyrimidine <=> 7,8-Dihydroneopterin 3'-triphosphate. 7,8-Dihydroneopterin 3'-triphosphate + H2O <=> 2,5-Diamino-6-(5'-triphosphoryl-3',4'-trihydroxy-2'-oxopentyl)-amino-4-oxopyrimidine (R04639, EC 3.5.4.16). Catalysed by GTP cyclohydrolase IA: folE.
(5) 7,8-Dihydroneopterin 3'-triphosphate <=> Dihydroneopterin phosphate. 7,8-Dihydroneopterin 3'-triphosphate + H2O <=> Dihydroneopterin phosphate + Diphosphate (R04638, EC 3.6.1.67). Catalysed by dihydroneopterin triphosphate pyrophosphohydrolase: ylgG (L168057).
(6) Dihydroneopterin phosphate <=> 7,8-Dihydroneopterin. Reaction R04621. No gene is listed for this step.
(7) 7,8-Dihydroneopterin <=> 6-(Hydroxymethyl)-7,8-dihydropterin. 7,8-Dihydroneopterin <=> Glycolaldehyde + 6-(Hydroxymethyl)-7,8-dihydropterin (R03504, EC 4.1.2.25). Catalysed by 7,8-dihydroneopterin aldolase/epimerase/oxygenase: folB (L165490).
(8) 6-(Hydroxymethyl)-7,8-dihydropterin <=> 6-Hydroxymethyl-7,8-dihydropterin diphosphate. ATP + 6-(Hydroxymethyl)-7,8-dihydropterin <=> AMP + 6-Hydroxymethyl-7,8-dihydropterin diphosphate (R03503, EC 2.7.6.3). Catalysed by 2-amino-4-hydroxy-6-hydroxymethyldihydropteridine diphosphokinase: folE.
(9) From the product of step 7: 6-(Hydroxymethyl)-7,8-dihydropterin <=> Dihydropteroate. 6-(Hydroxymethyl)-7,8-dihydropterin + 4-Aminobenzoate <=> Dihydropteroate + H2O (R03066, EC 2.5.1.15). Catalysed by dihydropteroate synthase: folP (L0176).
(10) From the product of step 8: 6-Hydroxymethyl-7,8-dihydropterin diphosphate <=> Dihydropteroate. 6-Hydroxymethyl-7,8-dihydropterin diphosphate + 4-Aminobenzoate <=> Diphosphate + Dihydropteroate (R03067, EC 2.5.1.15). Catalysed by dihydropteroate synthase: folP.
(11) Dihydropteroate <=> Dihydrofolate. ATP + Dihydropteroate + L-Glutamate <=> ADP + Orthophosphate + Dihydrofolate (R02237, EC 6.3.2.12, 6.3.2.17). Catalysed by dihydrofolate synthase / folylpolyglutamate synthase: folC (L0177).
(12) Dihydrofolate <=> Tetrahydrofolate. Tetrahydrofolate + NAD+ <=> Dihydrofolate + NADH + H+ (R00936, EC 1.5.1.3). Catalysed by dihydrofolate reductase: dfrA (L162872). Alternatively: Tetrahydrofolate + NADP+ <=> Dihydrofolate + NADPH + H+ (R00939, EC 1.5.1.3). Catalysed by dihydrofolate reductase: dfrA.

Valine/isoleucine biosynthesis, pyruvate => valine / 2-oxobutanoate => isoleucine (module M00019, complete in this genome):
(1) Pyruvate <=> (S)-2-Acetolactate. (S)-2-Acetolactate + CO2 <=> 2 Pyruvate (R00226, EC 2.2.1.6). Catalysed by acetolactate synthase I/II/III large subunit: ilvB (L0078), als (L210); acetolactate synthase I/III small subunit: ilvN (L0079).
(2) (S)-2-Acetolactate <=> 3-Hydroxy-3-methyl-2-oxobutanoic acid (R05071, EC 1.1.1.86). Catalysed by ketol-acid reductoisomerase: ilvC (L0080).
(3) 3-Hydroxy-3-methyl-2-oxobutanoic acid => (R)-2,3-Dihydroxy-3-methylbutanoate. (R)-2,3-Dihydroxy-3-methylbutanoate + NADP+ <=> 3-Hydroxy-3-methyl-2-oxobutanoic acid + NADPH + H+ (R04440, EC 1.1.1.86). Catalysed by ketol-acid reductoisomerase: ilvC.
* Alternative to steps 2-3: (S)-2-Acetolactate => (R)-2,3-Dihydroxy-3-methylbutanoate. (R)-2,3-Dihydroxy-3-methylbutanoate + NADP+ <=> (S)-2-Acetolactate + NADPH + H+ (R04439, EC 1.1.1.86). Catalysed by ketol-acid reductoisomerase: ilvC.
(4) (R)-2,3-Dihydroxy-3-methylbutanoate <=> 3-Methyl-2-oxobutanoic acid. (R)-2,3-Dihydroxy-3-methylbutanoate <=> 3-Methyl-2-oxobutanoic acid + H2O (R04441, EC 4.2.1.9). Catalysed by dihydroxy-acid dehydratase: ilvD (L0077).
(5) 3-Methyl-2-oxobutanoic acid <=> L-Valine. L-Valine + 2-Oxoglutarate <=> 3-Methyl-2-oxobutanoic acid + L-Glutamate (R01214, EC 2.6.1.42). Catalysed by branched-chain amino acid aminotransferase: bcaT (L0086).
(6) New starting compound: 2-Oxobutanoate <=> (S)-2-Aceto-2-hydroxybutanoate. Pyruvate + 2-Oxobutanoate <=> (S)-2-Aceto-2-hydroxybutanoate + CO2 (R08648, EC 2.2.1.6). Catalysed by acetolactate synthase I/II/III large subunit: ilvB, als; acetolactate synthase I/III small subunit: ilvN.
(7) (S)-2-Aceto-2-hydroxybutanoate <=> (R)-3-Hydroxy-3-methyl-2-oxopentanoate (R05069, EC 1.1.1.86). Catalysed by ketol-acid reductoisomerase: ilvC.
(8) (R)-3-Hydroxy-3-methyl-2-oxopentanoate => (R)-2,3-Dihydroxy-3-methylpentanoate. (R)-2,3-Dihydroxy-3-methylpentanoate + NADP+ <=> (R)-3-Hydroxy-3-methyl-2-oxopentanoate + NADPH + H+ (R05068, EC 1.1.1.86). Catalysed by ketol-acid reductoisomerase: ilvC.
(9) (R)-2,3-Dihydroxy-3-methylpentanoate <=> (S)-3-Methyl-2-oxopentanoic acid. (R)-2,3-Dihydroxy-3-methylpentanoate <=> (S)-3-Methyl-2-oxopentanoic acid + H2O (R05070, EC 4.2.1.9). Catalysed by dihydroxy-acid dehydratase: ilvD.
(10) (S)-3-Methyl-2-oxopentanoic acid <=> L-Isoleucine. L-Isoleucine + 2-Oxoglutarate <=> (S)-3-Methyl-2-oxopentanoic acid + L-Glutamate (R02199, EC 2.6.1.42). Catalysed by branched-chain amino acid aminotransferase: bcaT.

De novo purine biosynthesis, PRPP + glutamine => IMP (module M00048, complete in this genome):
(1) 5-Phospho-alpha-D-ribose 1-diphosphate + L-Glutamine <=> 5-Phosphoribosylamine. 5-Phosphoribosylamine + Diphosphate + L-Glutamate <=> L-Glutamine + 5-Phospho-alpha-D-ribose 1-diphosphate + H2O (R01072, EC 2.4.2.14). Catalysed by amidophosphoribosyltransferase: purF (L171350).
(2) 5-Phosphoribosylamine <=> 5'-Phosphoribosylglycinamide. ATP + 5-Phosphoribosylamine + Glycine <=> ADP + Orthophosphate + 5'-Phosphoribosylglycinamide (R04144, EC 6.3.4.13). Catalysed by phosphoribosylamine---glycine ligase: purD (L153005).
(3) 5'-Phosphoribosylglycinamide <=> 5'-Phosphoribosyl-N-formylglycinamide. 10-Formyltetrahydrofolate + 5'-Phosphoribosylglycinamide <=> Tetrahydrofolate + 5'-Phosphoribosyl-N-formylglycinamide (R04325, EC 2.1.2.2). Catalysed by phosphoribosylglycinamide formyltransferase 1: purN (L164626).
(4) 5'-Phosphoribosyl-N-formylglycinamide <=> 2-(Formamido)-N1-(5'-phosphoribosyl)acetamidine. ATP + 5'-Phosphoribosyl-N-formylglycinamide + L-Glutamine + H2O <=> ADP + Orthophosphate + 2-(Formamido)-N1-(5'-phosphoribosyl)acetamidine + L-Glutamate (R04463, EC 6.3.5.3). Catalysed by phosphoribosylformylglycinamidine synthase subunit PurS: yphF (L177031); phosphoribosylformylglycinamidine synthase subunit PurQ / glutaminase: purQ (L176360); phosphoribosylformylglycinamidine synthase subunit PurL: purL (L173921).
(5) 2-(Formamido)-N1-(5'-phosphoribosyl)acetamidine <=> Aminoimidazole ribotide. ATP + 2-(Formamido)-N1-(5'-phosphoribosyl)acetamidine <=> ADP + Orthophosphate + Aminoimidazole ribotide (R04208, EC 6.3.3.1). Catalysed by phosphoribosylformylglycinamidine cyclo-ligase: purM (L165202).
(6) Aminoimidazole ribotide <=> 5-Carboxyamino-1-(5-phospho-D-ribosyl)imidazole. ATP + Aminoimidazole ribotide + HCO3- <=> ADP + Orthophosphate + 5-Carboxyamino-1-(5-phospho-D-ribosyl)imidazole (R07404, EC 6.3.4.18). Catalysed by 5-(carboxyamino)imidazole ribonucleotide synthase: purK (L151330).
(7) 5-Carboxyamino-1-(5-phospho-D-ribosyl)imidazole <=> 1-(5-Phospho-D-ribosyl)-5-amino-4-imidazolecarboxylate (R07405, EC 5.4.99.18). Catalysed by 5-(carboxyamino)imidazole ribonucleotide mutase: purE (L152487).
(8) 1-(5-Phospho-D-ribosyl)-5-amino-4-imidazolecarboxylate <=> 1-(5'-Phosphoribosyl)-5-amino-4-(N-succinocarboxamide)-imidazole. ATP + 1-(5-Phospho-D-ribosyl)-5-amino-4-imidazolecarboxylate + L-Aspartate <=> ADP + Orthophosphate + 1-(5'-Phosphoribosyl)-5-amino-4-(N-succinocarboxamide)-imidazole (R04591, EC 6.3.2.6). Catalysed by phosphoribosylaminoimidazole-succinocarboxamide synthase: purC (L177350).
(9) 1-(5'-Phosphoribosyl)-5-amino-4-(N-succinocarboxamide)-imidazole <=> 1-(5'-Phosphoribosyl)-5-amino-4-imidazolecarboxamide. 1-(5'-Phosphoribosyl)-5-amino-4-(N-succinocarboxamide)-imidazole <=> Fumarate + 1-(5'-Phosphoribosyl)-5-amino-4-imidazolecarboxamide (R04559, EC 4.3.2.2). Catalysed by adenylosuccinate lyase: purB (L88187).
(10) 1-(5'-Phosphoribosyl)-5-amino-4-imidazolecarboxamide <=> 1-(5'-Phosphoribosyl)-5-formamido-4-imidazolecarboxamide. 10-Formyltetrahydrofolate + 1-(5'-Phosphoribosyl)-5-amino-4-imidazolecarboxamide <=> Tetrahydrofolate + 1-(5'-Phosphoribosyl)-5-formamido-4-imidazolecarboxamide (R04560, EC 2.1.2.3). Catalysed by phosphoribosylaminoimidazolecarboxamide formyltransferase / IMP cyclohydrolase: purH (L158710).
(11) 1-(5'-Phosphoribosyl)-5-formamido-4-imidazolecarboxamide <=> IMP. IMP + H2O <=> 1-(5'-Phosphoribosyl)-5-formamido-4-imidazolecarboxamide (R01127, EC 3.5.4.10). Catalysed by phosphoribosylaminoimidazolecarboxamide formyltransferase / IMP cyclohydrolase: purH.

Histidine biosynthesis, PRPP => histidine (module M00026, complete in this genome):
(1) 5-Phospho-alpha-D-ribose 1-diphosphate <=> 1-(5-Phospho-D-ribosyl)-ATP. 1-(5-Phospho-D-ribosyl)-ATP + Diphosphate <=> ATP + 5-Phospho-alpha-D-ribose 1-diphosphate (R01071, EC 2.4.2.17). Catalysed by ATP phosphoribosyltransferase: hisG (L0066); ATP phosphoribosyltransferase regulatory subunit: hisZ (L0341).
(2) 1-(5-Phospho-D-ribosyl)-ATP <=> Phosphoribosyl-AMP. 1-(5-Phospho-D-ribosyl)-ATP + H2O <=> Phosphoribosyl-AMP + Diphosphate (R04035, EC 3.6.1.31). Catalysed by phosphoribosyl-AMP cyclohydrolase / phosphoribosyl-ATP pyrophosphohydrolase: hisI (L0072).
(3) Phosphoribosyl-AMP <=> 5-(5-Phospho-D-ribosylaminoformimino)-1-(5-phosphoribosyl)-imidazole-4-carboxamide. Phosphoribosyl-AMP + H2O <=> 5-(5-Phospho-D-ribosylaminoformimino)-1-(5-phosphoribosyl)-imidazole-4-carboxamide (R04037, EC 3.5.4.19). Catalysed by phosphoribosyl-AMP cyclohydrolase / phosphoribosyl-ATP pyrophosphohydrolase: hisI.
(4) 5-(5-Phospho-D-ribosylaminoformimino)-1-(5-phosphoribosyl)-imidazole-4-carboxamide <=> N-(5'-Phospho-D-1'-ribulosylformimino)-5-amino-1-(5''-phospho-D-ribosyl)-4-imidazolecarboxamide (R04640, EC 5.3.1.16). Catalysed by phosphoribosylformimino-5-aminoimidazole carboxamide ribotide isomerase: hisA (L0070).
(5) N-(5'-Phospho-D-1'-ribulosylformimino)-5-amino-1-(5''-phospho-D-ribosyl)-4-imidazolecarboxamide <=> D-erythro-1-(Imidazol-4-yl)glycerol 3-phosphate. N-(5'-Phospho-D-1'-ribulosylformimino)-5-amino-1-(5''-phospho-D-ribosyl)-4-imidazolecarboxamide + L-Glutamine <=> D-erythro-1-(Imidazol-4-yl)glycerol 3-phosphate + 1-(5'-Phosphoribosyl)-5-amino-4-imidazolecarboxamide + L-Glutamate (R04558, EC 4.3.2.10). Catalysed by imidazole glycerol-phosphate synthase subunit HisF: hisF (L0071); imidazole glycerol-phosphate synthase subunit HisH: hisH (L0069).
(6) D-erythro-1-(Imidazol-4-yl)glycerol 3-phosphate <=> 3-(Imidazol-4-yl)-2-oxopropyl phosphate. D-erythro-1-(Imidazol-4-yl)glycerol 3-phosphate <=> 3-(Imidazol-4-yl)-2-oxopropyl phosphate + H2O (R03457, EC 4.2.1.19). Catalysed by imidazoleglycerol-phosphate dehydratase: hisB (L0068).
(7) 3-(Imidazol-4-yl)-2-oxopropyl phosphate <=> L-Histidinol phosphate. L-Histidinol phosphate + 2-Oxoglutarate <=> 3-(Imidazol-4-yl)-2-oxopropyl phosphate + L-Glutamate (R03243, EC 2.6.1.9). Catalysed by histidinol-phosphate aminotransferase: hisC (L0065).
(8) L-Histidinol phosphate <=> L-Histidinol. L-Histidinol phosphate + H2O <=> L-Histidinol + Orthophosphate (R03013, EC 3.1.3.15). Catalysed by histidinol-phosphatase (PHP family): hisK (L37351).
(9) L-Histidinol <=> L-Histidinal. L-Histidinol + NAD+ <=> L-Histidinal + NADH + H+ (R03012, EC 1.1.1.23). Catalysed by histidinol dehydrogenase: hisD (L0067).
(10) L-Histidinal <=> L-Histidine. L-Histidinal + H2O + NAD+ <=> L-Histidine + NADH + H+ (R01163, EC 1.1.1.23). Catalysed by histidinol dehydrogenase: hisD.

Glycolysis (Embden-Meyerhof pathway), glucose => pyruvate (module M00001, complete in this genome):
(1) alpha-D-Glucose <=> alpha-D-Glucose 6-phosphate. ATP + alpha-D-Glucose <=> ADP + alpha-D-Glucose 6-phosphate (R01786, EC 2.7.1.2). Catalysed by glucokinase: glk (L84096).
(2) alpha-D-Glucose 6-phosphate <=> D-Fructose 6-phosphate (R13199, EC 5.3.1.9). Catalysed by glucose-6-phosphate isomerase: pgiA (L0012).
(3) D-Fructose 6-phosphate <=> D-Fructose 1,6-bisphosphate. ATP + D-Fructose 6-phosphate <=> ADP + D-Fructose 1,6-bisphosphate (R00756, EC 2.7.1.11). Catalysed by 6-phosphofructokinase 1: pfk (L0002).
(4) D-Fructose 1,6-bisphosphate <=> Glycerone phosphate + D-Glyceraldehyde 3-phosphate (R01068, EC 4.1.2.13). Catalysed by fructose-bisphosphate aldolase, class II: fbaA (L0009).
(5) Glycerone phosphate <=> D-Glyceraldehyde 3-phosphate. D-Glyceraldehyde 3-phosphate <=> Glycerone phosphate (R01015, EC 5.3.1.1). Catalysed by triosephosphate isomerase (TIM): tpiA (L0006).
(6) D-Glyceraldehyde 3-phosphate <=> 3-Phospho-D-glyceroyl phosphate. D-Glyceraldehyde 3-phosphate + Orthophosphate + NAD+ <=> 3-Phospho-D-glyceroyl phosphate + NADH + H+ (R01061, EC 1.2.1.12). Catalysed by glyceraldehyde 3-phosphate dehydrogenase (phosphorylating): gapA (L0004), gapB (L0005).
(7) 3-Phospho-D-glyceroyl phosphate <=> 3-Phospho-D-glycerate. ATP + 3-Phospho-D-glycerate <=> ADP + 3-Phospho-D-glyceroyl phosphate (R01512, EC 2.7.2.3). Catalysed by phosphoglycerate kinase: pgk (L0010).
(8) 3-Phospho-D-glycerate <=> 2-Phospho-D-glycerate. 2-Phospho-D-glycerate <=> 3-Phospho-D-glycerate (R01518, EC 5.4.2.11). Catalysed by 2,3-bisphosphoglycerate-dependent phosphoglycerate mutase: pmg (L0011), yrgI (L152977).
(9) 2-Phospho-D-glycerate <=> Phosphoenolpyruvate. 2-Phospho-D-glycerate <=> Phosphoenolpyruvate + H2O (R00658, EC 4.2.1.11). Catalysed by enolase 1/2/3: enoA (L0007), enoB (L0008).
(10) Phosphoenolpyruvate <=> Pyruvate. ATP + Pyruvate <=> ADP + Phosphoenolpyruvate (R00200, EC 2.7.1.40). Catalysed by pyruvate kinase: pyk (L0003).

Riboflavin biosynthesis, plants and bacteria, GTP => riboflavin/FMN/FAD (module M00125, complete in this genome):
(1) GTP <=> 2,5-Diamino-6-(5-phospho-D-ribosylamino)pyrimidin-4(3H)-one. GTP + 4 H2O <=> Formate + 2,5-Diamino-6-(5-phospho-D-ribosylamino)pyrimidin-4(3H)-one + 2 Orthophosphate (R00425, EC 3.5.4.25). Catalysed by 3,4-dihydroxy 2-butanone 4-phosphate synthase / GTP cyclohydrolase II: ribA (L0165).
(2) 2,5-Diamino-6-(5-phospho-D-ribosylamino)pyrimidin-4(3H)-one <=> 5-Amino-6-(5'-phosphoribosylamino)uracil. 2,5-Diamino-6-(5-phospho-D-ribosylamino)pyrimidin-4(3H)-one + H2O <=> 5-Amino-6-(5'-phosphoribosylamino)uracil + Ammonia (R03459, EC 3.5.4.26). Catalysed by diaminohydroxyphosphoribosylaminopyrimidine deaminase / 5-amino-6-(5-phosphoribosylamino)uracil reductase: ribG (L0163).
(3) 5-Amino-6-(5'-phosphoribosylamino)uracil <=> 5-Amino-6-(5'-phospho-D-ribitylamino)uracil. 5-Amino-6-(5'-phospho-D-ribitylamino)uracil + NADP+ <=> 5-Amino-6-(5'-phosphoribosylamino)uracil + NADPH + H+ (R03458, EC 1.1.1.193). Catalysed by diaminohydroxyphosphoribosylaminopyrimidine deaminase / 5-amino-6-(5-phosphoribosylamino)uracil reductase: ribG.
(4) 5-Amino-6-(5'-phospho-D-ribitylamino)uracil <=> 5-Amino-6-(1-D-ribitylamino)uracil. 5-Amino-6-(5'-phospho-D-ribitylamino)uracil + H2O <=> 5-Amino-6-(1-D-ribitylamino)uracil + Orthophosphate (R07280, EC 3.1.3.104). Catalysed by 5-amino-6-(5-phospho-D-ribitylamino)uracil phosphatase: yrjA (L173313).
(5) New starting compound: D-Ribulose 5-phosphate <=> L-3,4-Dihydroxybutan-2-one 4-phosphate. D-Ribulose 5-phosphate <=> L-3,4-Dihydroxybutan-2-one 4-phosphate + Formate (R07281, EC 4.1.99.12). Catalysed by 3,4-dihydroxy 2-butanone 4-phosphate synthase / GTP cyclohydrolase II: ribA.
(6) 5-Amino-6-(1-D-ribitylamino)uracil + L-3,4-Dihydroxybutan-2-one 4-phosphate <=> 6,7-Dimethyl-8-(D-ribityl)lumazine. 5-Amino-6-(1-D-ribitylamino)uracil + L-3,4-Dihydroxybutan-2-one 4-phosphate <=> 6,7-Dimethyl-8-(D-ribityl)lumazine + 2 H2O + Orthophosphate (R04457, EC 2.5.1.78). Catalysed by 6,7-dimethyl-8-ribityllumazine synthase: ribH (L0166).
(7) 6,7-Dimethyl-8-(D-ribityl)lumazine <=> Riboflavin. 2 6,7-Dimethyl-8-(D-ribityl)lumazine <=> Riboflavin + 5-Amino-6-(1-D-ribitylamino)uracil (R00066, EC 2.5.1.9). Catalysed by riboflavin synthase: ribB (L0164).
(8) Riboflavin <=> FMN. ATP + Riboflavin <=> ADP + FMN (R00549, EC 2.7.1.26). Catalysed by riboflavin kinase / FMN adenylyltransferase: ribC (L0167).
(9) FMN <=> FAD. ATP + FMN <=> Diphosphate + FAD (R00161, EC 2.7.7.2). Catalysed by riboflavin kinase / FMN adenylyltransferase: ribC.

Methionine biosynthesis, aspartate => homoserine => methionine (module M00017, complete in this genome):
(1) L-Aspartate <=> 4-Phospho-L-aspartate. ATP + L-Aspartate <=> ADP + 4-Phospho-L-aspartate (R00480, EC 2.7.2.4). Catalysed by aspartate kinase: thrA (L0097).
(2) 4-Phospho-L-aspartate <=> L-Aspartate 4-semialdehyde. L-Aspartate 4-semialdehyde + Orthophosphate + NADP+ <=> 4-Phospho-L-aspartate + NADPH + H+ (R02291, EC 1.2.1.11). Catalysed by aspartate-semialdehyde dehydrogenase: asd (L66199).
(3) L-Aspartate 4-semialdehyde <=> L-Homoserine. L-Homoserine + NAD+ <=> L-Aspartate 4-semialdehyde + NADH + H+ (R01773, EC 1.1.1.3). Catalysed by homoserine dehydrogenase: hom (L0090). Alternatively: L-Homoserine + NADP+ <=> L-Aspartate 4-semialdehyde + NADPH + H+ (R01775, EC 1.1.1.3). Catalysed by homoserine dehydrogenase: hom.
(4) L-Homoserine <=> O-Succinyl-L-homoserine. Succinyl-CoA + L-Homoserine <=> CoA + O-Succinyl-L-homoserine (R01777, EC 2.3.1.46). Catalysed by homoserine O-succinyltransferase/O-acetyltransferase: metA (L0101).
(5) O-Succinyl-L-homoserine <=> L-Cystathionine. O-Succinyl-L-homoserine + L-Cysteine <=> L-Cystathionine + Succinate (R03260, EC 2.5.1.48). Catalysed by cystathionine gamma-synthase: metB1 (L0102).
(6) From the product of step 3: L-Homoserine <=> O-Phospho-L-homoserine. ATP + L-Homoserine <=> ADP + O-Phospho-L-homoserine (R01771, EC 2.7.1.39). Catalysed by homoserine kinase: thrB (L0091).
(7) O-Phospho-L-homoserine <=> L-Cystathionine. Reaction R13363. No gene is listed for this step.
(8) L-Cystathionine <=> L-Homocysteine. L-Cystathionine + H2O <=> L-Homocysteine + Ammonia + Pyruvate (R01286, EC 4.4.1.13). Catalysed by cysteine-S-conjugate beta-lyase: metB2 (L0181); cysteine-S-conjugate beta-lyase: ytjE (L177593).
(9) L-Homocysteine <=> L-Methionine. 5-Methyltetrahydropteroyltri-L-glutamate + L-Homocysteine <=> Tetrahydropteroyltri-L-glutamate + L-Methionine (R04405, EC 2.1.1.14). Catalysed by 5-methyltetrahydropteroyltriglutamate--homocysteine methyltransferase: metE (L0100).

Citrate cycle, first carbon oxidation, oxaloacetate => 2-oxoglutarate (module M00010, complete in this genome):
(1) Oxaloacetate + Acetyl-CoA <=> Citrate. Citrate + CoA <=> Acetyl-CoA + H2O + Oxaloacetate (R00351, EC 2.3.3.5). Catalysed by 2-methylcitrate synthase: gltA (L67186).
